One subsystem of bin_4_operams (gzampieri/coco_paper), a genome-scale metabolic model of an organism or community that the file does not name: 3 reactions and 1 gene.
The model file names no subsystems; reactions are grouped by the subsystem or pathway that their identifiers have in BiGG, VMH, KEGG or MetaCyc, so a group may be only a fragment of its pathway.

1. Allantoin transport in via proton symport
   Allantoin [extracellular space] + H+ [extracellular space] ⇌ Allantoin [cytosol] + H+ [cytosol]

2. Deoxyadenosine kinase, EC 2.7.1.76
   ATP + Deoxyadenosine → ADP + DAMP + H+  (cytosol)

3. Nucleoside diphosphate kinase  ATPIDP, EC 2.7.4.6
   ATP + IDP → ADP + ITP  (cytosol)
   Genes: bin_4_operams__16_25

Subsystem: Purine metabolism